Pathway: Biosynthesis of amino acids - Helicobacter pylori HPAG1
KEGG pathway hpa01230
Organism: Helicobacter pylori HPAG1 (Prokaryotes > Bacteria > Campylobacterota > Helicobacter)
Projected from a reference pathway through KEGG orthologs, so not all of it need apply to this organism.
Class: Pathway map

[Shikimate pathway, phosphoenolpyruvate + erythrose-4P => chorismate (module M00022, complete in this genome)]
1. Phosphoenolpyruvate + D-Erythrose 4-phosphate => 2-Dehydro-3-deoxy-D-arabino-heptonate 7-phosphate. Phosphoenolpyruvate + D-Erythrose 4-phosphate + H2O <=> 2-Dehydro-3-deoxy-D-arabino-heptonate 7-phosphate + Orthophosphate (R01826, EC 2.5.1.54). Catalysed by 3-deoxy-7-phosphoheptulonate synthase: HPAG1_0132.
2. 2-Dehydro-3-deoxy-D-arabino-heptonate 7-phosphate => 3-Dehydroquinate. 2-Dehydro-3-deoxy-D-arabino-heptonate 7-phosphate <=> 3-Dehydroquinate + Orthophosphate (R03083, EC 4.2.3.4). Catalysed by 3-dehydroquinate synthase: HPAG1_0285.
3. 3-Dehydroquinate => 3-Dehydroshikimate. 3-Dehydroquinate <=> 3-Dehydroshikimate + H2O (R03084, EC 4.2.1.10). Catalysed by 3-dehydroquinate dehydratase II: HPAG1_0409.
4. 3-Dehydroshikimate => Shikimate. Shikimate + NADP+ <=> 3-Dehydroshikimate + NADPH + H+ (R02413, EC 1.1.1.25). Catalysed by shikimate dehydrogenase: HPAG1_1192.
5. Shikimate => Shikimate 3-phosphate. ATP + Shikimate <=> ADP + Shikimate 3-phosphate (R02412, EC 2.7.1.71). Catalysed by shikimate kinase: HPAG1_0155.
6. Shikimate 3-phosphate => 5-O-(1-Carboxyvinyl)-3-phosphoshikimate. Phosphoenolpyruvate + Shikimate 3-phosphate <=> Orthophosphate + 5-O-(1-Carboxyvinyl)-3-phosphoshikimate (R03460, EC 2.5.1.19). Catalysed by 3-phosphoshikimate 1-carboxyvinyltransferase: HPAG1_0991.
7. 5-O-(1-Carboxyvinyl)-3-phosphoshikimate => Chorismate. 5-O-(1-Carboxyvinyl)-3-phosphoshikimate <=> Chorismate + Orthophosphate (R01714, EC 4.2.3.5). Catalysed by chorismate synthase: HPAG1_0648.

[Tryptophan biosynthesis, chorismate => tryptophan (module M00023, complete in this genome)]
1. Chorismate => Anthranilate. Chorismate + Ammonia <=> Anthranilate + Pyruvate + H2O (R00985, EC 4.1.3.27). Catalysed by anthranilate synthase component I: HPAG1_1230; anthranilate synthase component II: HPAG1_1231. Alternatively: Chorismate + L-Glutamine <=> Anthranilate + Pyruvate + L-Glutamate (R00986, EC 4.1.3.27). Catalysed by anthranilate synthase component I: HPAG1_1230; anthranilate synthase component II: HPAG1_1231.
2. Anthranilate => N-(5-Phospho-D-ribosyl)anthranilate. N-(5-Phospho-D-ribosyl)anthranilate + Diphosphate <=> Anthranilate + 5-Phospho-alpha-D-ribose 1-diphosphate (R01073, EC 2.4.2.18). Catalysed by anthranilate phosphoribosyltransferase: HPAG1_1232.
3. N-(5-Phospho-D-ribosyl)anthranilate <=> 1-(2-Carboxyphenylamino)-1-deoxy-D-ribulose 5-phosphate (R03509, EC 5.3.1.24). Catalysed by indole-3-glycerol phosphate synthase / phosphoribosylanthranilate isomerase: HPAG1_1233.
4. 1-(2-Carboxyphenylamino)-1-deoxy-D-ribulose 5-phosphate => Indoleglycerol phosphate. 1-(2-Carboxyphenylamino)-1-deoxy-D-ribulose 5-phosphate <=> Indoleglycerol phosphate + CO2 + H2O (R03508, EC 4.1.1.48). Catalysed by indole-3-glycerol phosphate synthase: HPAG1_0278; indole-3-glycerol phosphate synthase / phosphoribosylanthranilate isomerase: HPAG1_1233.
5. Indoleglycerol phosphate => L-Tryptophan. L-Serine + Indoleglycerol phosphate <=> L-Tryptophan + D-Glyceraldehyde 3-phosphate + H2O (R02722, EC 4.2.1.20). Catalysed by tryptophan synthase alpha chain: HPAG1_1235; tryptophan synthase beta chain: HPAG1_1234.

[Threonine biosynthesis, aspartate => homoserine => threonine (module M00018, complete in this genome)]
1. L-Aspartate => 4-Phospho-L-aspartate. ATP + L-Aspartate <=> ADP + 4-Phospho-L-aspartate (R00480, EC 2.7.2.4). Catalysed by aspartate kinase: HPAG1_1171.
2. 4-Phospho-L-aspartate => L-Aspartate 4-semialdehyde. L-Aspartate 4-semialdehyde + Orthophosphate + NADP+ <=> 4-Phospho-L-aspartate + NADPH + H+ (R02291, EC 1.2.1.11). Catalysed by aspartate-semialdehyde dehydrogenase: HPAG1_1130.
3. L-Aspartate 4-semialdehyde => L-Homoserine. L-Homoserine + NAD+ <=> L-Aspartate 4-semialdehyde + NADH + H+ (R01773, EC 1.1.1.3). Catalysed by homoserine dehydrogenase: HPAG1_0808. Alternatively: L-Homoserine + NADP+ <=> L-Aspartate 4-semialdehyde + NADPH + H+ (R01775, EC 1.1.1.3). Catalysed by homoserine dehydrogenase: HPAG1_0808.
4. L-Homoserine => O-Phospho-L-homoserine. ATP + L-Homoserine <=> ADP + O-Phospho-L-homoserine (R01771, EC 2.7.1.39). Catalysed by homoserine kinase: HPAG1_0397.
5. O-Phospho-L-homoserine => L-Threonine. O-Phospho-L-homoserine + H2O <=> L-Threonine + Orthophosphate (R01466, EC 4.2.3.1). Catalysed by threonine synthase: HPAG1_0098.

[Pentose phosphate pathway, non-oxidative phase, fructose-6P => ribose-5P (module M00007, complete in this genome)]
1. D-Fructose 6-phosphate + D-Glyceraldehyde 3-phosphate <=> D-Erythrose 4-phosphate + D-Xylulose 5-phosphate (R01067, EC 2.2.1.1). Catalysed by transketolase: HPAG1_0359.
2. D-Erythrose 4-phosphate + D-Fructose 6-phosphate <=> Sedoheptulose 7-phosphate + D-Glyceraldehyde 3-phosphate. Sedoheptulose 7-phosphate + D-Glyceraldehyde 3-phosphate <=> D-Erythrose 4-phosphate + D-Fructose 6-phosphate (R08575, EC 2.2.1.2). Catalysed by transaldolase: HPAG1_1418.
3. Sedoheptulose 7-phosphate + D-Glyceraldehyde 3-phosphate <=> D-Ribose 5-phosphate + D-Xylulose 5-phosphate (R01641, EC 2.2.1.1). Catalysed by transketolase: HPAG1_0359.
4. D-Xylulose 5-phosphate <=> D-Ribulose 5-phosphate. D-Ribulose 5-phosphate <=> D-Xylulose 5-phosphate (R01529, EC 5.1.3.1). Catalysed by ribulose-phosphate 3-epimerase: HPAG1_1482.
5. D-Ribulose 5-phosphate <=> D-Ribose 5-phosphate. D-Ribose 5-phosphate <=> D-Ribulose 5-phosphate (R01056, EC 5.3.1.6). Catalysed by ribose 5-phosphate isomerase B: HPAG1_0553.

[Citrate cycle, first carbon oxidation, oxaloacetate => 2-oxoglutarate (module M00010, complete in this genome)]
1. Oxaloacetate + Acetyl-CoA => Citrate. Citrate + CoA <=> Acetyl-CoA + H2O + Oxaloacetate (R00351, EC 2.3.3.1). Catalysed by citrate synthase: HPAG1_0024.
2. Citrate => Isocitrate. Citrate <=> cis-Aconitate + H2O (R01325, EC 4.2.1.3). Catalysed by aconitate hydratase 2 / 2-methylisocitrate dehydratase: HPAG1_0764. Then: Isocitrate <=> cis-Aconitate + H2O (R01900, EC 4.2.1.3). Catalysed by aconitate hydratase 2 / 2-methylisocitrate dehydratase: HPAG1_0764. Alternatively: Citrate <=> Isocitrate (R01324, EC 4.2.1.3). Catalysed by aconitate hydratase 2 / 2-methylisocitrate dehydratase: HPAG1_0764.
3. Isocitrate => 2-Oxoglutarate. Isocitrate + NADP+ <=> Oxalosuccinate + NADPH + H+ (R01899, EC 1.1.1.42). Catalysed by isocitrate dehydrogenase: HPAG1_0025. Then: Oxalosuccinate <=> 2-Oxoglutarate + CO2 (R00268, EC 1.1.1.42). Catalysed by isocitrate dehydrogenase: HPAG1_0025. Alternatively: Isocitrate + NADP+ <=> 2-Oxoglutarate + CO2 + NADPH + H+ (R00267, EC 1.1.1.42). Catalysed by isocitrate dehydrogenase: HPAG1_0025.

[Cysteine biosynthesis, serine => cysteine (module M00021, complete in this genome)]
1. L-Serine => O-Acetyl-L-serine. L-Serine + Acetyl-CoA <=> O-Acetyl-L-serine + CoA (R00586, EC 2.3.1.30). Catalysed by serine O-acetyltransferase: HPAG1_1152.
2. O-Acetyl-L-serine + Hydrogen sulfide => L-Cysteine. O-Acetyl-L-serine + Hydrogen sulfide <=> L-Cysteine + Acetate (R00897, EC 2.5.1.47). Catalysed by cysteine synthase: HPAG1_0107.

[Lysine biosynthesis, succinyl-DAP pathway, aspartate => lysine (module M00016, partly present)]
1. L-Aspartate => 4-Phospho-L-aspartate. Reaction R00480 (HPAG1_1171), as in step 1 of module M00018.
2. 4-Phospho-L-aspartate => L-Aspartate 4-semialdehyde. Reaction R02291 (HPAG1_1130), as in step 2 of module M00018.
3. L-Aspartate 4-semialdehyde => (2S,4S)-4-Hydroxy-2,3,4,5-tetrahydrodipicolinate. L-Aspartate 4-semialdehyde + Pyruvate <=> (2S,4S)-4-Hydroxy-2,3,4,5-tetrahydrodipicolinate + H2O (R10147, EC 4.3.3.7). Catalysed by 4-hydroxy-tetrahydrodipicolinate synthase: HPAG1_0433.
4. (2S,4S)-4-Hydroxy-2,3,4,5-tetrahydrodipicolinate => 2,3,4,5-Tetrahydrodipicolinate. 2,3,4,5-Tetrahydrodipicolinate + NAD+ + H2O <=> (2S,4S)-4-Hydroxy-2,3,4,5-tetrahydrodipicolinate + NADH + H+ (R04198, EC 1.17.1.8). Catalysed by 4-hydroxy-tetrahydrodipicolinate reductase: HPAG1_0484. Alternatively: 2,3,4,5-Tetrahydrodipicolinate + NADP+ + H2O <=> (2S,4S)-4-Hydroxy-2,3,4,5-tetrahydrodipicolinate + NADPH + H+ (R04199, EC 1.17.1.8). Catalysed by 4-hydroxy-tetrahydrodipicolinate reductase: HPAG1_0484.
5. 2,3,4,5-Tetrahydrodipicolinate => N-Succinyl-2-L-amino-6-oxoheptanedioate. Succinyl-CoA + 2,3,4,5-Tetrahydrodipicolinate + H2O <=> CoA + N-Succinyl-2-L-amino-6-oxoheptanedioate (R04365, EC 2.3.1.117). Catalysed by 2,3,4,5-tetrahydropyridine-2,6-dicarboxylate N-succinyltransferase: HPAG1_0609.
6. N-Succinyl-2-L-amino-6-oxoheptanedioate => N-Succinyl-LL-2,6-diaminoheptanedioate. Reaction R04475. No gene is listed for this step.
7. N-Succinyl-LL-2,6-diaminoheptanedioate => LL-2,6-Diaminoheptanedioate. N-Succinyl-LL-2,6-diaminoheptanedioate + H2O <=> Succinate + LL-2,6-Diaminoheptanedioate (R02734, EC 3.5.1.18). Catalysed by succinyl-diaminopimelate desuccinylase: HPAG1_0213.
8. LL-2,6-Diaminoheptanedioate <=> meso-2,6-Diaminoheptanedioate (R02735, EC 5.1.1.7). Catalysed by diaminopimelate epimerase: HPAG1_0545.
9. meso-2,6-Diaminoheptanedioate => L-Lysine. meso-2,6-Diaminoheptanedioate <=> L-Lysine + CO2 (R00451, EC 4.1.1.20). Catalysed by diaminopimelate decarboxylase: HPAG1_0292.

[Valine/isoleucine biosynthesis, pyruvate => valine / 2-oxobutanoate => isoleucine (module M00019, partly present)]
1. Pyruvate => (S)-2-Acetolactate. Reaction R00226. No gene is listed for this step.
2. (S)-2-Acetolactate <=> 3-Hydroxy-3-methyl-2-oxobutanoic acid (R05071, EC 1.1.1.86). Catalysed by ketol-acid reductoisomerase: HPAG1_0334.
3. 3-Hydroxy-3-methyl-2-oxobutanoic acid => (R)-2,3-Dihydroxy-3-methylbutanoate. (R)-2,3-Dihydroxy-3-methylbutanoate + NADP+ <=> 3-Hydroxy-3-methyl-2-oxobutanoic acid + NADPH + H+ (R04440, EC 1.1.1.86). Catalysed by ketol-acid reductoisomerase: HPAG1_0334.
  Alternative to steps 2-3: (S)-2-Acetolactate => (R)-2,3-Dihydroxy-3-methylbutanoate. (R)-2,3-Dihydroxy-3-methylbutanoate + NADP+ <=> (S)-2-Acetolactate + NADPH + H+ (R04439, EC 1.1.1.86). Catalysed by ketol-acid reductoisomerase: HPAG1_0334.
4. (R)-2,3-Dihydroxy-3-methylbutanoate => 3-Methyl-2-oxobutanoic acid. Reaction R04441. No gene is listed for this step.
5. 3-Methyl-2-oxobutanoic acid <=> L-Valine. L-Valine + 2-Oxoglutarate <=> 3-Methyl-2-oxobutanoic acid + L-Glutamate (R01214, EC 2.6.1.42). Catalysed by branched-chain amino acid aminotransferase: HPAG1_1447.
6. New starting compound: 2-Oxobutanoate => (S)-2-Aceto-2-hydroxybutanoate. Reaction R08648. No gene is listed for this step.
7. (S)-2-Aceto-2-hydroxybutanoate <=> (R)-3-Hydroxy-3-methyl-2-oxopentanoate (R05069, EC 1.1.1.86). Catalysed by ketol-acid reductoisomerase: HPAG1_0334.
8. (R)-3-Hydroxy-3-methyl-2-oxopentanoate => (R)-2,3-Dihydroxy-3-methylpentanoate. (R)-2,3-Dihydroxy-3-methylpentanoate + NADP+ <=> (R)-3-Hydroxy-3-methyl-2-oxopentanoate + NADPH + H+ (R05068, EC 1.1.1.86). Catalysed by ketol-acid reductoisomerase: HPAG1_0334.
9. (R)-2,3-Dihydroxy-3-methylpentanoate => (S)-3-Methyl-2-oxopentanoic acid. Reaction R05070. No gene is listed for this step.
10. (S)-3-Methyl-2-oxopentanoic acid <=> L-Isoleucine. L-Isoleucine + 2-Oxoglutarate <=> (S)-3-Methyl-2-oxopentanoic acid + L-Glutamate (R02199, EC 2.6.1.42). Catalysed by branched-chain amino acid aminotransferase: HPAG1_1447.

[Glycolysis, core module involving three-carbon compounds (module M00002, partly present)]
1. Glycerone phosphate <=> D-Glyceraldehyde 3-phosphate. D-Glyceraldehyde 3-phosphate <=> Glycerone phosphate (R01015, EC 5.3.1.1). Catalysed by triosephosphate isomerase (TIM): HPAG1_0188.
2. D-Glyceraldehyde 3-phosphate <=> 3-Phospho-D-glyceroyl phosphate. D-Glyceraldehyde 3-phosphate + Orthophosphate + NAD+ <=> 3-Phospho-D-glyceroyl phosphate + NADH + H+ (R01061, EC 1.2.1.12). Catalysed by glyceraldehyde 3-phosphate dehydrogenase (phosphorylating): HPAG1_0902, HPAG1_1293.
3. 3-Phospho-D-glyceroyl phosphate <=> 3-Phospho-D-glycerate. ATP + 3-Phospho-D-glycerate <=> ADP + 3-Phospho-D-glyceroyl phosphate (R01512, EC 2.7.2.3). Catalysed by phosphoglycerate kinase: HPAG1_1292.
4. 3-Phospho-D-glycerate <=> 2-Phospho-D-glycerate. 2-Phospho-D-glycerate <=> 3-Phospho-D-glycerate (R01518, EC 5.4.2.12). Catalysed by 2,3-bisphosphoglycerate-independent phosphoglycerate mutase: HPAG1_0955.
5. 2-Phospho-D-glycerate <=> Phosphoenolpyruvate. 2-Phospho-D-glycerate <=> Phosphoenolpyruvate + H2O (R00658, EC 4.2.1.11). Catalysed by enolase 1/2/3: HPAG1_0152.
6. Phosphoenolpyruvate => Pyruvate. Reaction R00200. No gene is listed for this step.

[Tyrosine biosynthesis, chorismate => HPP => tyrosine (module M00025, partly present)]
1. Chorismate <=> Prephenate (R01715, EC 5.4.99.5). Catalysed by chorismate mutase: HPAG1_0293.
2. Prephenate => 3-(4-Hydroxyphenyl)pyruvate. Prephenate + NAD+ <=> 3-(4-Hydroxyphenyl)pyruvate + CO2 + NADH + H+ (R01728, EC 1.3.1.12). Catalysed by prephenate dehydrogenase: HPAG1_1326.
3. 3-(4-Hydroxyphenyl)pyruvate => L-Tyrosine. L-Tyrosine + 2-Oxoglutarate <=> 3-(4-Hydroxyphenyl)pyruvate + L-Glutamate (R00734, EC 2.6.1.1). Catalysed by aspartate aminotransferase: HPAG1_0655.

[Serine biosynthesis, glycerate-3P => serine (module M00020, partly present)]
1. 3-Phospho-D-glycerate <=> 3-Phosphonooxypyruvate. 3-Phospho-D-glycerate + NAD+ <=> 3-Phosphonooxypyruvate + NADH + H+ (R01513, EC 1.1.1.95). Catalysed by D-3-phosphoglycerate dehydrogenase / 2-oxoglutarate reductase: HPAG1_0995.
2. 3-Phosphonooxypyruvate <=> O-Phospho-L-serine. Reaction R04173. No gene is listed for this step.
3. O-Phospho-L-serine => L-Serine. O-Phospho-L-serine + H2O <=> L-Serine + Orthophosphate (R00582, EC 3.1.3.3). Catalysed by phosphoserine phosphatase: HPAG1_0637.

[Further reactions]
  L-Cystathionine => L-Homocysteine. L-Cystathionine + H2O <=> L-Homocysteine + Ammonia + Pyruvate (R01286, EC 4.4.1.13). Catalysed by cysteine-S-conjugate beta-lyase: HPAG1_0106.
  L-Methionine => S-Adenosyl-L-methionine. Orthophosphate + Diphosphate + S-Adenosyl-L-methionine <=> ATP + L-Methionine + H2O (R00177, EC 2.5.1.6). Catalysed by S-adenosylmethionine synthetase: HPAG1_0191.
  S-Ribosyl-L-homocysteine => L-Homocysteine. S-Ribosyl-L-homocysteine <=> (S)-4,5-Dihydroxypentane-2,3-dione + L-Homocysteine (R01291, EC 4.4.1.21). Catalysed by S-ribosylhomocysteine lyase: HPAG1_0105.
  L-Arginine => L-Ornithine + Urea. L-Arginine + H2O <=> L-Ornithine + Urea (R00551, EC 3.5.3.1). Catalysed by arginase: HPAG1_1470.
  D-Fructose 1,6-bisphosphate <=> D-Glyceraldehyde 3-phosphate. D-Fructose 1,6-bisphosphate <=> Glycerone phosphate + D-Glyceraldehyde 3-phosphate (R01068, EC 4.1.2.13). Catalysed by fructose-bisphosphate aldolase, class II: HPAG1_0172.
  (S)-1-Pyrroline-5-carboxylate => L-Proline. L-Proline + NADP+ <=> (S)-1-Pyrroline-5-carboxylate + NADPH + H+ (R01251, EC 1.5.1.2). Catalysed by pyrroline-5-carboxylate reductase: HPAG1_1097.
  Phenylpyruvate => L-Phenylalanine. L-Phenylalanine + 2-Oxoglutarate <=> Phenylpyruvate + L-Glutamate (R00694, EC 2.6.1.1). Catalysed by aspartate aminotransferase: HPAG1_0655.
  D-Ribose 5-phosphate => 5-Phospho-alpha-D-ribose 1-diphosphate. ATP + D-Ribose 5-phosphate <=> AMP + 5-Phospho-alpha-D-ribose 1-diphosphate (R01049, EC 2.7.6.1). Catalysed by ribose-phosphate pyrophosphokinase: HPAG1_0726.
  L-Aspartate <=> Oxaloacetate. L-Aspartate + 2-Oxoglutarate <=> Oxaloacetate + L-Glutamate (R00355, EC 2.6.1.1). Catalysed by aspartate aminotransferase: HPAG1_0655.
  L-Glutamate => L-Glutamine. ATP + L-Glutamate + Ammonia <=> ADP + Orthophosphate + L-Glutamine (R00253, EC 6.3.1.2). Catalysed by glutamine synthetase: HPAG1_0486.
  Glycine <=> L-Serine. 5,10-Methylenetetrahydrofolate + Glycine + H2O <=> Tetrahydrofolate + L-Serine (R00945, EC 2.1.2.1). Catalysed by glycine hydroxymethyltransferase: HPAG1_0180.
  L-Serine => Pyruvate. L-Serine <=> Pyruvate + Ammonia (R00220, EC 4.3.1.17). Catalysed by L-serine dehydratase: HPAG1_0130.
  (S)-1-Pyrroline-5-carboxylate => L-Proline. L-Proline + NAD+ <=> (S)-1-Pyrroline-5-carboxylate + NADH + H+ (R01248, EC 1.5.1.2). Catalysed by pyrroline-5-carboxylate reductase: HPAG1_1097.
  O-Phospho-L-serine => L-Cysteine. O-Phospho-L-serine + Hydrogen sulfide <=> L-Cysteine + Orthophosphate (R07274, EC 2.5.1.47). Catalysed by cysteine synthase: HPAG1_0107.
  L-Leucine <=> 4-Methyl-2-oxopentanoate. L-Leucine + 2-Oxoglutarate <=> 4-Methyl-2-oxopentanoate + L-Glutamate (R01090, EC 2.6.1.42). Catalysed by branched-chain amino acid aminotransferase: HPAG1_1447.

[Modules complete in this genome]
  Cysteine biosynthesis, serine => cysteine (M00021)
  Shikimate pathway, phosphoenolpyruvate + erythrose-4P => chorismate (M00022)
  Tryptophan biosynthesis, chorismate => tryptophan (M00023)
  Citrate cycle, first carbon oxidation, oxaloacetate => 2-oxoglutarate (M00010)
  PRPP biosynthesis, ribose-5P => PRPP (M00005)
  Pentose phosphate pathway, non-oxidative phase, fructose-6P => ribose-5P (M00007)
  Threonine biosynthesis, aspartate => homoserine => threonine (M00018)
